A KEGG organism pathway
Organism: Vibrio cholerae O1 2010EL-1786 (Prokaryotes > Bacteria > other Gammaproteobacteria > Vibrio)
Projected from a reference pathway through KEGG orthologs, so not all of it need apply to this organism.
Only part of this genome's gene assignments is listed here. (part 4 of 8)

Reaction sequence 44:
(1) Glycine + Lipoylprotein <=> [Protein]-S8-aminomethyldihydrolipoyllysine + CO2 (R03425, EC 1.4.4.2). Catalysed by glycine cleavage system P protein (glycine dehydrogenase): Vch1786_II0021.
(2) [Protein]-S8-aminomethyldihydrolipoyllysine + Tetrahydrofolate <=> Dihydrolipoylprotein + 5,10-Methylenetetrahydrofolate + Ammonia (R04125, EC 2.1.2.10). Catalysed by glycine cleavage system T protein (aminomethyltransferase): gcvT (Vch1786_II0026).
(3) Dihydrolipoylprotein <=> Lipoylprotein. Dihydrolipoylprotein + NAD+ <=> Lipoylprotein + NADH + H+ (R03815, EC 1.8.1.4). Catalysed by dihydrolipoyl dehydrogenase: lpdA, Vch1786_I2133.
(4) From the substrate of step 2: Glycine + Tetrahydrofolate <=> Ammonia + 5,10-Methylenetetrahydrofolate. Glycine + Tetrahydrofolate + NAD+ <=> 5,10-Methylenetetrahydrofolate + Ammonia + CO2 + NADH + H+ (R01221, EC 1.4.1.27). Catalysed by glycine cleavage system P protein (glycine dehydrogenase): Vch1786_II0021; dihydrolipoyl dehydrogenase: lpdA, Vch1786_I2133; glycine cleavage system T protein (aminomethyltransferase): gcvT; glycine cleavage system H protein: gcvH (Vch1786_II0023).

Reaction sequence 45:
(1) D-Galactose <=> alpha-D-Galactose (R10619, EC 5.1.3.3). Catalysed by aldose 1-epimerase: galM (Vch1786_I1091).
(2) alpha-D-Galactose <=> alpha-D-Galactose 1-phosphate. ATP + alpha-D-Galactose <=> ADP + alpha-D-Galactose 1-phosphate (R01092, EC 2.7.1.6). Catalysed by galactokinase: galK (Vch1786_I1092).
(3) alpha-D-Galactose 1-phosphate + UDP-glucose <=> UDP-alpha-D-galactose + D-Glucose 1-phosphate. UDP-glucose + alpha-D-Galactose 1-phosphate <=> D-Glucose 1-phosphate + UDP-alpha-D-galactose (R00955, EC 2.7.7.12). Catalysed by UDPglucose--hexose-1-phosphate uridylyltransferase: galT (Vch1786_I1093).
(4) UDP-alpha-D-galactose <=> UDP-glucose. UDP-glucose <=> UDP-alpha-D-galactose (R00291, EC 5.1.3.2). Catalysed by UDP-glucose 4-epimerase: Vch1786_II0463.

Reaction sequence 46:
(1) 3-Methyl-2-oxobutanoic acid + Acetyl-CoA <=> alpha-Isopropylmalate. alpha-Isopropylmalate + CoA <=> Acetyl-CoA + 3-Methyl-2-oxobutanoic acid + H2O (R01213, EC 2.3.3.13). Catalysed by 2-isopropylmalate synthase: leuA (Vch1786_I1979).
(2) alpha-Isopropylmalate => (2R,3S)-3-Isopropylmalate. alpha-Isopropylmalate <=> 2-Isopropylmaleate + H2O (R03968, EC 4.2.1.33). Catalysed by 3-isopropylmalate/(R)-2-methylmalate dehydratase large subunit: Vch1786_I1981; 3-isopropylmalate/(R)-2-methylmalate dehydratase small subunit: leuD (Vch1786_I1982). Then: (2R,3S)-3-Isopropylmalate <=> 2-Isopropylmaleate + H2O (R04001, EC 4.2.1.33). Catalysed by 3-isopropylmalate/(R)-2-methylmalate dehydratase large subunit: Vch1786_I1981; 3-isopropylmalate/(R)-2-methylmalate dehydratase small subunit: leuD.
(3) (2R,3S)-3-Isopropylmalate <=> 4-Methyl-2-oxopentanoate. (2R,3S)-3-Isopropylmalate + NAD+ <=> (2S)-2-Isopropyl-3-oxosuccinate + NADH + H+ (R04426, EC 1.1.1.85). Catalysed by 3-isopropylmalate dehydrogenase: leuB (Vch1786_I1980). Then: 4-Methyl-2-oxopentanoate + CO2 <=> (2S)-2-Isopropyl-3-oxosuccinate (R01652). Non-enzymatic.

Reaction sequence 47 (genes listed for only part of it):
(1) Acetyl-CoA <=> Malonyl-CoA. ATP + Acetyl-CoA + HCO3- <=> ADP + Orthophosphate + Malonyl-CoA (R00742, EC 6.4.1.2). Catalysed by acetyl-CoA carboxylase, biotin carboxylase subunit: accC (Vch1786_I2580); acetyl-CoA carboxylase carboxyl transferase subunit alpha: accA (Vch1786_I1737); acetyl-CoA carboxylase carboxyl transferase subunit beta: accD (Vch1786_I0505); acetyl-CoA carboxylase biotin carboxyl carrier protein: accB (Vch1786_I2581).
(2) Malonyl-CoA <=> Malonyl-[acyl-carrier protein]. Malonyl-CoA + Acyl-carrier protein <=> CoA + Malonyl-[acyl-carrier protein] (R01626, EC 2.3.1.39). Catalysed by [acyl-carrier-protein] S-malonyltransferase: fabD (Vch1786_I1514).
(3) From the substrate of step 1: Acetyl-CoA <=> Acetyl-[acyl-carrier protein]. Reaction R01624.
(4) Acetyl-[acyl-carrier protein] + Malonyl-[acyl-carrier protein] <=> Acetoacetyl-[acp]. Reaction R04355 (fabB, fabF), as in step 1 of reaction sequence 1.
* Alternative to steps 3-4: Acetyl-CoA + Malonyl-[acyl-carrier protein] <=> Acetoacetyl-[acp]. Acetyl-CoA + Malonyl-[acyl-carrier protein] <=> Acetoacetyl-[acp] + CoA + CO2 (R10707, EC 2.3.1.180). Catalysed by 3-oxoacyl-[acyl-carrier-protein] synthase III: Vch1786_I1515, Vch1786_II0437.

Reaction sequence 48:
(1) Pyruvate + Thiamin diphosphate => 2-(alpha-Hydroxyethyl)thiamine diphosphate. Pyruvate + Thiamin diphosphate <=> 2-(alpha-Hydroxyethyl)thiamine diphosphate + CO2 (R00014, EC 1.2.4.1, 2.2.1.6). Catalysed by pyruvate dehydrogenase E1 component: aceE (Vch1786_I1904); acetolactate synthase I/II/III large subunit: Vch1786_I1087, Vch1786_I1972, ilvG; acetolactate synthase I/III small subunit: ilvH; acetolactate synthase II small subunit: ilvM.
(2) 2-(alpha-Hydroxyethyl)thiamine diphosphate + Enzyme N6-(lipoyl)lysine <=> [Dihydrolipoyllysine-residue acetyltransferase] S-acetyldihydrolipoyllysine + Thiamin diphosphate (R03270, EC 1.2.4.1). Catalysed by pyruvate dehydrogenase E1 component: aceE.
(3) [Dihydrolipoyllysine-residue acetyltransferase] S-acetyldihydrolipoyllysine => Acetyl-CoA + Enzyme N6-(dihydrolipoyl)lysine. Acetyl-CoA + Enzyme N6-(dihydrolipoyl)lysine <=> CoA + [Dihydrolipoyllysine-residue acetyltransferase] S-acetyldihydrolipoyllysine (R02569, EC 2.3.1.12). Catalysed by pyruvate dehydrogenase E2 component (dihydrolipoyllysine-residue acetyltransferase): aceF (Vch1786_I1903).
* Alternative to steps 1-3: Pyruvate <=> Acetyl-CoA. Pyruvate + CoA + NAD+ <=> Acetyl-CoA + CO2 + NADH + H+ (R00209, EC 1.2.1.104). Catalysed by pyruvate dehydrogenase E1 component: aceE; dihydrolipoyl dehydrogenase: lpdA, Vch1786_I2133; pyruvate dehydrogenase E2 component (dihydrolipoyllysine-residue acetyltransferase): aceF. Alternatively: 2 Reduced ferredoxin + Acetyl-CoA + CO2 + 2 H+ <=> 2 Oxidized ferredoxin + Pyruvate + CoA (R01196, EC 1.2.7.1). Catalysed by pyruvate-ferredoxin/flavodoxin oxidoreductase: Vch1786_II0219. Alternatively: Pyruvate + CoA + Oxidized flavodoxin <=> Acetyl-CoA + CO2 + Reduced flavodoxin (R10866, EC 1.2.8.1). Catalysed by pyruvate-ferredoxin/flavodoxin oxidoreductase: Vch1786_II0219.
(4) Enzyme N6-(dihydrolipoyl)lysine <=> Enzyme N6-(lipoyl)lysine. Reaction R07618 (lpdA, Vch1786_I2133), as in step 6 of reaction sequence 5.

Reaction sequence 49 (genes listed for only part of it):
(1) D-Glucose 1-phosphate <=> UDP-glucose. UTP + D-Glucose 1-phosphate <=> Diphosphate + UDP-glucose (R00289, EC 2.7.7.9). Catalysed by UTP--glucose-1-phosphate uridylyltransferase: galU (Vch1786_I2705).
(2) UDP-glucose <=> Amylose. Reaction R00292.
(3) From the substrate of step 1: D-Glucose 1-phosphate <=> ADP-glucose. ATP + D-Glucose 1-phosphate <=> Diphosphate + ADP-glucose (R00948, EC 2.7.7.27). Catalysed by glucose-1-phosphate adenylyltransferase: glgC (Vch1786_I1226), glgC (Vch1786_II0383).
(4) ADP-glucose <=> Amylose. ADP-glucose + Amylose <=> ADP + Amylose (R02421, EC 2.4.1.21). Catalysed by starch synthase: glgA (Vch1786_I1225).
(5) Amylose <=> Starch (R02110, EC 2.4.1.18). Catalysed by 1,4-alpha-glucan branching enzyme: Vch1786_II0812.

Reaction sequence 50:
(1) Octanoyl-[acp] <=> [Lipoyl-carrier protein E2]-N6-octanoyl-L-lysine. Octanoyl-[acp] + Lipoyl-carrier protein E2 <=> [Lipoyl-carrier protein E2]-N6-octanoyl-L-lysine + Acyl-carrier protein (R12427, EC 2.3.1.181). Catalysed by lipoyl(octanoyl) transferase: lipB (Vch1786_I0449).
(2) [Lipoyl-carrier protein E2]-N6-octanoyl-L-lysine <=> Enzyme N6-(dihydrolipoyl)lysine. [Lipoyl-carrier protein E2]-N6-octanoyl-L-lysine + [Fe-S] cluster scaffold protein carrying a [4Fe-4S]2+ cluster + 2 S-Adenosyl-L-methionine + 2 Reduced [2Fe-2S] ferredoxin + 8 H+ <=> Enzyme N6-(dihydrolipoyl)lysine + [Fe-S] cluster scaffold protein + 2 Hydrogen sulfide + 4 Fe2+ + 2 L-Methionine + 2 5'-Deoxyadenosine + 2 Oxidized [2Fe-2S] ferredoxin (R12423, EC 2.8.1.8). Catalysed by lipoyl synthase: Vch1786_I0448.
(3) From the substrate of step 1: Octanoyl-[acp] <=> [Glycine cleavage system H]-N6-octanoyl-L-lysine. Octanoyl-[acp] + Glycine cleavage system H <=> [Glycine cleavage system H]-N6-octanoyl-L-lysine + Acyl-carrier protein (R12428, EC 2.3.1.181). Catalysed by lipoyl(octanoyl) transferase: lipB.
(4) [Glycine cleavage system H]-N6-octanoyl-L-lysine <=> Dihydrolipoylprotein. [Glycine cleavage system H]-N6-octanoyl-L-lysine + [Fe-S] cluster scaffold protein carrying a [4Fe-4S]2+ cluster + 2 S-Adenosyl-L-methionine + 2 Reduced [2Fe-2S] ferredoxin + 8 H+ <=> Dihydrolipoylprotein + [Fe-S] cluster scaffold protein + 2 Hydrogen sulfide + 4 Fe2+ + 2 L-Methionine + 2 5'-Deoxyadenosine + 2 Oxidized [2Fe-2S] ferredoxin (R12424, EC 2.8.1.8). Catalysed by lipoyl synthase: Vch1786_I0448.

Reaction sequence 51:
(1) 3-Phospho-D-glycerate <=> 3-Phosphonooxypyruvate. 3-Phospho-D-glycerate + NAD+ <=> 3-Phosphonooxypyruvate + NADH + H+ (R01513, EC 1.1.1.95). Catalysed by D-3-phosphoglycerate dehydrogenase / 2-oxoglutarate reductase: serA (Vch1786_I1970), Vch1786_II0313.
(2) 3-Phosphonooxypyruvate <=> O-Phospho-L-serine. O-Phospho-L-serine + 2-Oxoglutarate <=> 3-Phosphonooxypyruvate + L-Glutamate (R04173, EC 2.6.1.52). Catalysed by phosphoserine aminotransferase: serC.
(3) O-Phospho-L-serine <=> L-Serine. O-Phospho-L-serine + H2O <=> L-Serine + Orthophosphate (R00582, EC 3.1.3.3). Catalysed by phosphoserine phosphatase: serB (Vch1786_I1835).

Reaction sequence 52:
(1) Chorismate <=> Prephenate (R01715, EC 5.4.99.5). Catalysed by chorismate mutase / prephenate dehydratase: pheA (Vch1786_I0208); chorismate mutase / prephenate dehydrogenase: tyrA (Vch1786_I0200).
(2) Prephenate <=> Phenylpyruvate. Prephenate <=> Phenylpyruvate + H2O + CO2 (R01373, EC 4.2.1.51). Catalysed by chorismate mutase / prephenate dehydratase: pheA.
(3) Phenylpyruvate <=> L-Phenylalanine. L-Phenylalanine + 2-Oxoglutarate <=> Phenylpyruvate + L-Glutamate (R00694, EC 2.6.1.1, 2.6.1.57, 2.6.1.9). Catalysed by aspartate aminotransferase: Vch1786_II0203; histidinol-phosphate aminotransferase: Vch1786_I0638; aromatic-amino-acid transaminase: aspC.

Reaction sequence 53:
(1) L-Glutamate <=> L-Glutamyl 5-phosphate. ATP + L-Glutamate <=> ADP + L-Glutamyl 5-phosphate (R00239, EC 2.7.2.11). Catalysed by glutamate 5-kinase: proB (Vch1786_I1766).
(2) L-Glutamyl 5-phosphate <=> L-Glutamate 5-semialdehyde. L-Glutamate 5-semialdehyde + Orthophosphate + NADP+ <=> L-Glutamyl 5-phosphate + NADPH + H+ (R03313, EC 1.2.1.41). Catalysed by glutamate-5-semialdehyde dehydrogenase: proA (Vch1786_I1765).
(3) L-Glutamate 5-semialdehyde <=> (S)-1-Pyrroline-5-carboxylate. L-Glutamate 5-semialdehyde <=> (S)-1-Pyrroline-5-carboxylate + H2O (R03314). Non-enzymatic.
(4) (S)-1-Pyrroline-5-carboxylate <=> L-Proline. L-Proline + NADP+ <=> (S)-1-Pyrroline-5-carboxylate + NADPH + H+ (R01251, EC 1.5.1.2). Catalysed by pyrroline-5-carboxylate reductase: Vch1786_I2781.

Reaction sequence 54:
(1) Phosphatidate <=> CDP-diacylglycerol. CTP + Phosphatidate <=> Diphosphate + CDP-diacylglycerol (R01799, EC 2.7.7.41). Catalysed by phosphatidate cytidylyltransferase: Vch1786_I1427, cdsA (Vch1786_I1748).
(2) CDP-diacylglycerol <=> Phosphatidylserine. CDP-diacylglycerol + L-Serine <=> CMP + Phosphatidylserine (R01800, EC 2.7.8.8). Catalysed by CDP-diacylglycerol---serine O-phosphatidyltransferase: pssA (Vch1786_I2605).
(3) Phosphatidylserine <=> Phosphatidylethanolamine. Phosphatidylserine <=> Phosphatidylethanolamine + CO2 (R02055, EC 4.1.1.65). Catalysed by phosphatidylserine decarboxylase: psd (Vch1786_I2632).

Reaction sequence 55:
(1) Carbamoyl phosphate + L-Ornithine <=> L-Citrulline. Carbamoyl phosphate + L-Ornithine <=> Orthophosphate + L-Citrulline (R01398, EC 2.1.3.3). Catalysed by ornithine carbamoyltransferase: argF (Vch1786_I2005).
(2) L-Citrulline + L-Aspartate <=> N-(L-Arginino)succinate. ATP + L-Citrulline + L-Aspartate <=> AMP + Diphosphate + N-(L-Arginino)succinate (R01954, EC 6.3.4.5). Catalysed by argininosuccinate synthase: argG (Vch1786_I2138).
(3) N-(L-Arginino)succinate <=> L-Arginine + Fumarate. N-(L-Arginino)succinate <=> Fumarate + L-Arginine (R01086, EC 4.3.2.1). Catalysed by argininosuccinate lyase: argH (Vch1786_I2136).

Reaction sequence 56:
(1) UDP-N-acetyl-alpha-D-glucosamine <=> UDP-2-acetamido-4-dehydro-2,6-dideoxyglucose. UDP-N-acetyl-alpha-D-glucosamine <=> UDP-2-acetamido-4-dehydro-2,6-dideoxyglucose + H2O (R10266, EC 4.2.1.135). Catalysed by UDP-N-acetylglucosamine 4,6-dehydratase: rfbU (Vch1786_I2542).
(2) UDP-2-acetamido-4-dehydro-2,6-dideoxyglucose <=> UDP-2-acetamido-2,6-dideoxy-alpha-D-glucose. UDP-2-acetamido-4-dehydro-2,6-dideoxyglucose + NADPH + H+ <=> UDP-2-acetamido-2,6-dideoxy-alpha-D-glucose + NADP+ (R12556, EC 1.1.1.426). Catalysed by UDP-N-acetyl-alpha-D-quinovosamine dehydrogenase: Vch1786_I2543. Alternatively: UDP-2-acetamido-4-dehydro-2,6-dideoxyglucose + NADH + H+ <=> UDP-2-acetamido-2,6-dideoxy-alpha-D-glucose + NAD+ (R12760, EC 1.1.1.426). Catalysed by UDP-N-acetyl-alpha-D-quinovosamine dehydrogenase: Vch1786_I2543.

Reaction sequence 57:
(1) L-Serine <=> O-Acetyl-L-serine. L-Serine + Acetyl-CoA <=> O-Acetyl-L-serine + CoA (R00586, EC 2.3.1.30). Catalysed by serine O-acetyltransferase: Vch1786_I0425, Vch1786_I0429, cysE (Vch1786_I2144).
(2) O-Acetyl-L-serine + Hydrogen sulfide <=> L-Cysteine. O-Acetyl-L-serine + Hydrogen sulfide <=> L-Cysteine + Acetate (R00897, EC 2.5.1.47). Catalysed by cysteine synthase: Vch1786_I0472, Vch1786_I0564.

Reaction sequence 58:
(1) L-Glutamate <=> gamma-L-Glutamyl-L-cysteine. ATP + L-Glutamate + L-Cysteine <=> ADP + Orthophosphate + gamma-L-Glutamyl-L-cysteine (R00894, EC 6.3.2.2). Catalysed by glutamate---cysteine ligase: gshA (Vch1786_I2869).
(2) gamma-L-Glutamyl-L-cysteine <=> Glutathione. ATP + gamma-L-Glutamyl-L-cysteine + Glycine <=> ADP + Orthophosphate + Glutathione (R00497, EC 6.3.2.3). Catalysed by glutathione synthase: gshB (Vch1786_I2789).

Reaction sequence 59:
(1) Acetyl-CoA <=> Acetyl phosphate. Acetyl-CoA + Orthophosphate <=> CoA + Acetyl phosphate (R00230, EC 2.3.1.8). Catalysed by phosphate acetyltransferase: pta (Vch1786_I0601).
(2) Acetyl phosphate <=> Acetate. ATP + Acetate <=> ADP + Acetyl phosphate (R00315, EC 2.7.2.1). Catalysed by acetate kinase: Vch1786_I0602, Vch1786_II1026.

Reaction sequence 60:
(1) Starch <=> D-Glucose 1-phosphate. Starch + Orthophosphate <=> Amylose + D-Glucose 1-phosphate (R02111, EC 2.4.1.1). Catalysed by glycogen phosphorylase: malP (Vch1786_II0810); 4-alpha-glucanotransferase: malQ (Vch1786_II0811).
(2) D-Glucose 1-phosphate <=> D-Glucose 6-phosphate (R08639, EC 5.4.2.2). Catalysed by phosphoglucomutase: Vch1786_I1588.

Reaction sequence 61:
(1) L-Proline <=> (S)-1-Pyrroline-5-carboxylate. L-Proline + Quinone <=> (S)-1-Pyrroline-5-carboxylate + Hydroquinone (R01253, EC 1.5.5.2). Catalysed by RHH-type transcriptional regulator, proline utilization regulon repressor / proline dehydrogenase / delta 1-pyrroline-5-carboxylate dehydrogenase: Vch1786_II0759.
(2) (S)-1-Pyrroline-5-carboxylate <=> L-Glutamate 5-semialdehyde. L-Glutamate 5-semialdehyde <=> (S)-1-Pyrroline-5-carboxylate + H2O (R03314). Non-enzymatic.
(3) L-Glutamate 5-semialdehyde <=> L-Glutamate. L-Glutamate 5-semialdehyde + NADP+ + H2O <=> L-Glutamate + NADPH + H+ (R13148, EC 1.2.1.88). Catalysed by RHH-type transcriptional regulator, proline utilization regulon repressor / proline dehydrogenase / delta 1-pyrroline-5-carboxylate dehydrogenase: Vch1786_II0759.

Reaction sequence 62:
(1) UDP-N-acetyl-alpha-D-glucosamine <=> UDP-N-acetyl-D-mannosamine (R00420, EC 5.1.3.14). Catalysed by UDP-N-acetylglucosamine 2-epimerase (non-hydrolysing): wecB (Vch1786_I0423).
(2) UDP-N-acetyl-D-mannosamine <=> UDP-N-acetyl-D-mannosaminouronate. UDP-N-acetyl-D-mannosamine + 2 NAD+ + H2O <=> UDP-N-acetyl-D-mannosaminouronate + 2 NADH + 2 H+ (R03317, EC 1.1.1.336). Catalysed by UDP-N-acetyl-D-mannosaminuronic acid dehydrogenase: wecC (Vch1786_I0424).

Reaction sequence 63 (genes listed for only part of it):
(1) CO2 + D-Ribulose 1,5-bisphosphate <=> 3-Phospho-D-glycerate. Reaction R00024.
(2) 3-Phospho-D-glycerate <=> 3-Phospho-D-glyceroyl phosphate. Reaction R01512 (pgk), as in step 4 of reaction sequence 17.
(3) 3-Phospho-D-glyceroyl phosphate <=> D-Glyceraldehyde 3-phosphate. Reaction R01061 (Vch1786_I1491, Vch1786_II0532), as in step 5 of reaction sequence 17.
(4) D-Glyceraldehyde 3-phosphate <=> Glycerone phosphate. Reaction R01015 (tpiA), as in step 6 of reaction sequence 17.
(5) D-Glyceraldehyde 3-phosphate + Glycerone phosphate <=> D-Fructose 1,6-bisphosphate. Reaction R01068 (fbaA), as in step 7 of reaction sequence 17.
(6) D-Fructose 1,6-bisphosphate <=> D-Fructose 6-phosphate. Reaction R00762 (glpX, fbp), as in step 8 of reaction sequence 17.
(7) D-Fructose 6-phosphate + D-Glyceraldehyde 3-phosphate <=> D-Erythrose 4-phosphate + D-Xylulose 5-phosphate. Reaction R01067 (Vch1786_I2795, Vch1786_II0308), as in step 8 of reaction sequence 4.
(8) D-Erythrose 4-phosphate + Glycerone phosphate <=> Sedoheptulose 1,7-bisphosphate. Sedoheptulose 1,7-bisphosphate <=> Glycerone phosphate + D-Erythrose 4-phosphate (R01829, EC 4.1.2.13). Catalysed by fructose-bisphosphate aldolase, class II: fbaA.
(9) From the product of step 7: D-Erythrose 4-phosphate + D-Fructose 6-phosphate <=> Sedoheptulose 7-phosphate + D-Glyceraldehyde 3-phosphate. Reaction R08575 (talB), as in step 7 of reaction sequence 4.
(10) From the product of step 8: Sedoheptulose 1,7-bisphosphate <=> Sedoheptulose 7-phosphate. Reaction R01845.
(11) Sedoheptulose 7-phosphate + D-Glyceraldehyde 3-phosphate <=> D-Ribose 5-phosphate + D-Xylulose 5-phosphate. Reaction R01641 (Vch1786_I2795, Vch1786_II0308), as in step 6 of reaction sequence 4.
(12) D-Ribose 5-phosphate <=> D-Ribulose 5-phosphate. Reaction R01056 (rpiA), as in step 5 of reaction sequence 4.
(13) From the product of step 11: D-Xylulose 5-phosphate <=> D-Ribulose 5-phosphate. Reaction R01529 (rpe), as in step 4 of reaction sequence 4.
(14) D-Ribulose 5-phosphate <=> D-Ribulose 1,5-bisphosphate. ATP + D-Ribulose 5-phosphate <=> ADP + D-Ribulose 1,5-bisphosphate (R01523, EC 2.7.1.19). Catalysed by phosphoribulokinase: prkB (Vch1786_I2108).

Reaction sequence 64 (genes listed for only part of it):
(1) GTP <=> Formamidopyrimidine nucleoside triphosphate. Reaction R00428 (folE), as in step 1 of reaction sequence 18.
(2) Formamidopyrimidine nucleoside triphosphate <=> 2,5-Diaminopyrimidine nucleoside triphosphate. Reaction R05046 (folE), as in step 2 of reaction sequence 18.
(3) 2,5-Diaminopyrimidine nucleoside triphosphate <=> 2,5-Diamino-6-(5'-triphosphoryl-3',4'-trihydroxy-2'-oxopentyl)-amino-4-oxopyrimidine. Reaction R05048 (folE), as in step 3 of reaction sequence 18.
(4) 2,5-Diamino-6-(5'-triphosphoryl-3',4'-trihydroxy-2'-oxopentyl)-amino-4-oxopyrimidine <=> 7,8-Dihydroneopterin 3'-triphosphate. Reaction R04639 (folE), as in step 4 of reaction sequence 18.
(5) 7,8-Dihydroneopterin 3'-triphosphate <=> Dihydroneopterin phosphate. Reaction R04638.
(6) Dihydroneopterin phosphate <=> 7,8-Dihydroneopterin. Reaction R04621.
(7) 7,8-Dihydroneopterin <=> 6-(Hydroxymethyl)-7,8-dihydropterin. 7,8-Dihydroneopterin <=> Glycolaldehyde + 6-(Hydroxymethyl)-7,8-dihydropterin (R03504, EC 4.1.2.25). Catalysed by 7,8-dihydroneopterin aldolase/epimerase/oxygenase: Vch1786_I2830.
(8) 6-(Hydroxymethyl)-7,8-dihydropterin <=> 6-Hydroxymethyl-7,8-dihydropterin diphosphate. ATP + 6-(Hydroxymethyl)-7,8-dihydropterin <=> AMP + 6-Hydroxymethyl-7,8-dihydropterin diphosphate (R03503, EC 2.7.6.3). Catalysed by 2-amino-4-hydroxy-6-hydroxymethyldihydropteridine diphosphokinase: Vch1786_I0001, Vch1786_I2831.
(9) From the product of step 7: 6-(Hydroxymethyl)-7,8-dihydropterin <=> Dihydropteroate. 6-(Hydroxymethyl)-7,8-dihydropterin + 4-Aminobenzoate <=> Dihydropteroate + H2O (R03066, EC 2.5.1.15). Catalysed by dihydropteroate synthase: folP (Vch1786_I0046); dihydropteroate synthase type 2: sul2 (Vch1786_I0086); dihydropteroate synthase type 1: Vch1786_I0080.
(10) From the product of step 8: 6-Hydroxymethyl-7,8-dihydropterin diphosphate <=> Dihydropteroate. 6-Hydroxymethyl-7,8-dihydropterin diphosphate + 4-Aminobenzoate <=> Diphosphate + Dihydropteroate (R03067, EC 2.5.1.15). Catalysed by dihydropteroate synthase: folP; dihydropteroate synthase type 2: sul2; dihydropteroate synthase type 1: Vch1786_I0080.
(11) Dihydropteroate <=> Dihydrofolate. ATP + Dihydropteroate + L-Glutamate <=> ADP + Orthophosphate + Dihydrofolate (R02237, EC 6.3.2.12, 6.3.2.17). Catalysed by dihydrofolate synthase / folylpolyglutamate synthase: folC (Vch1786_I0506).
(12) Dihydrofolate <=> Tetrahydrofolate. Tetrahydrofolate + NAD+ <=> Dihydrofolate + NADH + H+ (R00936, EC 1.5.1.3). Catalysed by dihydrofolate reductase: folA (Vch1786_I2750); dihydrofolate reductase (trimethoprim resistance protein): dfrA1 (Vch1786_I0148). Alternatively: Tetrahydrofolate + NADP+ <=> Dihydrofolate + NADPH + H+ (R00939, EC 1.5.1.3). Catalysed by dihydrofolate reductase: folA; dihydrofolate reductase (trimethoprim resistance protein): dfrA1.

Reaction sequence 65 (genes listed for only part of it):
(1) Acetyl-CoA <=> Pyruvate. Reaction R01196 (Vch1786_II0219), as in the alternative to steps 1-3 of reaction sequence 48. Alternatively: Reaction R10866 (Vch1786_II0219), as in the alternative to steps 1-3 of reaction sequence 48.
(2) Pyruvate <=> Phosphoenolpyruvate. ATP + Pyruvate + H2O <=> AMP + Phosphoenolpyruvate + Orthophosphate (R00199, EC 2.7.9.2). Catalysed by pyruvate, water dikinase: Vch1786_II0675.
(3) Phosphoenolpyruvate <=> Oxaloacetate. Orthophosphate + Oxaloacetate <=> H2O + Phosphoenolpyruvate + CO2 (R00345, EC 4.1.1.31). Catalysed by phosphoenolpyruvate carboxylase: Vch1786_I2142.
(4) Oxaloacetate <=> (S)-Malate. Reaction R00342 (mdh), as in step 10 of reaction sequence 5.
(5) (S)-Malate <=> Fumarate. Reaction R01082 (Vch1786_I0806, fumC), as in step 9 of reaction sequence 5.
(6) Fumarate <=> Succinate. Reaction R02164 (sdhA, sdhB, sdhC, sdhD, frdA, frdB, frdC, frdD), as in step 8 of reaction sequence 5.
(7) Succinate <=> Succinyl-CoA. Reaction R00405 (sucD, sucC), as in step 7 of reaction sequence 5.
(8) Succinyl-CoA <=> 2-Oxoglutarate. Reaction R01197.
(9) 2-Oxoglutarate <=> Isocitrate. Reaction R00267 (icd), as in step 3 of reaction sequence 5.
(10) Isocitrate <=> cis-Aconitate. Reaction R01900 (Vch1786_I0012), as in step 2 of reaction sequence 5.
(11) cis-Aconitate <=> Citrate. Reaction R01325 (Vch1786_I0012), as in step 2 of reaction sequence 5.
(12) Citrate <=> (3S)-Citryl-CoA. Reaction R01322.
(13) (3S)-Citryl-CoA <=> Oxaloacetate + Acetyl-CoA. Reaction R00354.

Reaction sequence 66 (genes listed for only part of it):
(1) alpha-D-Glucose <=> alpha-D-Glucose 6-phosphate. Reaction R01786 or R02189 or R09085.
(2) alpha-D-Glucose 6-phosphate <=> D-Fructose 6-phosphate. Reaction R13199 (pgi), as in step 9 of reaction sequence 4.
(3) D-Fructose 6-phosphate <=> D-Fructose 1,6-bisphosphate. ATP + D-Fructose 6-phosphate <=> ADP + D-Fructose 1,6-bisphosphate (R00756, EC 2.7.1.11). Catalysed by 6-phosphofructokinase 1: pfkA (Vch1786_I2183).
(4) D-Fructose 1,6-bisphosphate <=> Glycerone phosphate + D-Glyceraldehyde 3-phosphate. Reaction R01068 (fbaA), as in step 7 of reaction sequence 17.
(5) Glycerone phosphate <=> D-Glyceraldehyde 3-phosphate. Reaction R01015 (tpiA), as in step 6 of reaction sequence 17.
(6) D-Glyceraldehyde 3-phosphate <=> 3-Phospho-D-glyceroyl phosphate. Reaction R01061 (Vch1786_I1491, Vch1786_II0532), as in step 5 of reaction sequence 17.
(7) 3-Phospho-D-glyceroyl phosphate <=> 3-Phospho-D-glycerate. Reaction R01512 (pgk), as in step 4 of reaction sequence 17.
(8) 3-Phospho-D-glycerate <=> 2-Phospho-D-glycerate. Reaction R01518 (yibO), as in step 3 of reaction sequence 17.
(9) 2-Phospho-D-glycerate <=> Phosphoenolpyruvate. Reaction R00658 (eno), as in step 2 of reaction sequence 17.
(10) Phosphoenolpyruvate <=> Pyruvate. ATP + Pyruvate <=> ADP + Phosphoenolpyruvate (R00200, EC 2.7.1.40). Catalysed by pyruvate kinase: Vch1786_I1499, pykF (Vch1786_I2807), Vch1786_II0393.

Reaction sequence 67 (genes listed for only part of it):
(1) Sulfur-carrier protein <=> Adenylyl-[sulfur-carrier protein]. Sulfur-carrier protein + ATP <=> Adenylyl-[sulfur-carrier protein] + Diphosphate (R07459, EC 2.7.7.73). Catalysed by sulfur carrier protein ThiS adenylyltransferase: thiF (Vch1786_I2343).
(2) Adenylyl-[sulfur-carrier protein] <=> Thiocarboxy-[sulfur-carrier protein]. [Enzyme]-S-sulfanylcysteine + Adenylyl-[sulfur-carrier protein] + Reduced acceptor <=> AMP + Thiocarboxy-[sulfur-carrier protein] + [Enzyme]-cysteine + Acceptor (R07461, EC 2.8.1.4). Catalysed by tRNA uracil 4-sulfurtransferase: Vch1786_I0400.
(3) New starting compound: L-Tyrosine <=> Iminoglycine. L-Tyrosine + S-Adenosyl-L-methionine + Reduced acceptor <=> Iminoglycine + 4-Cresol + 5'-Deoxyadenosine + L-Methionine + Acceptor (R10246, EC 4.1.99.19). Catalysed by 2-iminoacetate synthase: thiH (Vch1786_I2341).
(4) 1-Deoxy-D-xylulose 5-phosphate + Iminoglycine + Thiocarboxy-[sulfur-carrier protein] <=> 2-[(2R,5Z)-2-Carboxy-4-methylthiazol-5(2H)-ylidene]ethyl phosphate. 1-Deoxy-D-xylulose 5-phosphate + Iminoglycine + Thiocarboxy-[sulfur-carrier protein] <=> 2-[(2R,5Z)-2-Carboxy-4-methylthiazol-5(2H)-ylidene]ethyl phosphate + Sulfur-carrier protein + 2 H2O (R10247, EC 2.8.1.10). Catalysed by thiazole synthase: thiG (Vch1786_I2342).
(5) 2-[(2R,5Z)-2-Carboxy-4-methylthiazol-5(2H)-ylidene]ethyl phosphate <=> 2-(2-Carboxy-4-methylthiazol-5-yl)ethyl phosphate. Reaction R09977.
(6) New starting compound: Aminoimidazole ribotide <=> 4-Amino-2-methyl-5-(phosphooxymethyl)pyrimidine. Aminoimidazole ribotide + S-Adenosyl-L-methionine <=> 4-Amino-2-methyl-5-(phosphooxymethyl)pyrimidine + 5'-Deoxyadenosine + L-Methionine + Formate + CO (R03472, EC 4.1.99.17). Catalysed by phosphomethylpyrimidine synthase: thiC (Vch1786_I2345).
(7) 4-Amino-2-methyl-5-(phosphooxymethyl)pyrimidine <=> 4-Amino-5-hydroxymethyl-2-methylpyrimidine diphosphate. ATP + 4-Amino-2-methyl-5-(phosphooxymethyl)pyrimidine <=> ADP + 4-Amino-5-hydroxymethyl-2-methylpyrimidine diphosphate (R04509, EC 2.7.4.7). Catalysed by hydroxymethylpyrimidine/phosphomethylpyrimidine kinase: thiD (Vch1786_I0798).
(8) 4-Amino-5-hydroxymethyl-2-methylpyrimidine diphosphate + 2-(2-Carboxy-4-methylthiazol-5-yl)ethyl phosphate <=> Thiamin monophosphate. 4-Amino-5-hydroxymethyl-2-methylpyrimidine diphosphate + 2-(2-Carboxy-4-methylthiazol-5-yl)ethyl phosphate <=> Thiamin monophosphate + Diphosphate + CO2 (R10712, EC 2.5.1.3). Catalysed by thiamine-phosphate pyrophosphorylase: thiE (Vch1786_I2344).
(9) Thiamin monophosphate <=> Thiamin diphosphate. ATP + Thiamin monophosphate <=> ADP + Thiamin diphosphate (R00617, EC 2.7.4.16). Catalysed by thiamine-monophosphate kinase: thiL (Vch1786_I1758).

Reaction sequence 68:
(1) D-Glyceraldehyde 3-phosphate + Pyruvate <=> 1-Deoxy-D-xylulose 5-phosphate. Pyruvate + D-Glyceraldehyde 3-phosphate <=> 1-Deoxy-D-xylulose 5-phosphate + CO2 (R05636, EC 2.2.1.7). Catalysed by 1-deoxy-D-xylulose-5-phosphate synthase: dxs (Vch1786_I0395).
(2) 1-Deoxy-D-xylulose 5-phosphate <=> 2-C-Methyl-D-erythritol 4-phosphate. 2-C-Methyl-D-erythritol 4-phosphate + NADP+ <=> 1-Deoxy-D-xylulose 5-phosphate + NADPH + H+ (R05688, EC 1.1.1.267). Catalysed by 1-deoxy-D-xylulose-5-phosphate reductoisomerase: dxr (Vch1786_I1747).
(3) 2-C-Methyl-D-erythritol 4-phosphate <=> 4-(Cytidine 5'-diphospho)-2-C-methyl-D-erythritol. 2-C-Methyl-D-erythritol 4-phosphate + CTP <=> 4-(Cytidine 5'-diphospho)-2-C-methyl-D-erythritol + Diphosphate (R05633, EC 2.7.7.60). Catalysed by 2-C-methyl-D-erythritol 4-phosphate cytidylyltransferase: ispD (Vch1786_I2834).
(4) 4-(Cytidine 5'-diphospho)-2-C-methyl-D-erythritol <=> 2-Phospho-4-(cytidine 5'-diphospho)-2-C-methyl-D-erythritol. 4-(Cytidine 5'-diphospho)-2-C-methyl-D-erythritol + ATP <=> 2-Phospho-4-(cytidine 5'-diphospho)-2-C-methyl-D-erythritol + ADP (R05634, EC 2.7.1.148). Catalysed by 4-diphosphocytidyl-2-C-methyl-D-erythritol kinase: ipk (Vch1786_I1670).
(5) 2-Phospho-4-(cytidine 5'-diphospho)-2-C-methyl-D-erythritol <=> 2-C-Methyl-D-erythritol 2,4-cyclodiphosphate. 2-Phospho-4-(cytidine 5'-diphospho)-2-C-methyl-D-erythritol <=> 2-C-Methyl-D-erythritol 2,4-cyclodiphosphate + CMP (R05637, EC 4.6.1.12). Catalysed by 2-C-methyl-D-erythritol 2,4-cyclodiphosphate synthase: ispF (Vch1786_I2835).
(6) 2-C-Methyl-D-erythritol 2,4-cyclodiphosphate <=> 1-Hydroxy-2-methyl-2-butenyl 4-diphosphate. 2-C-Methyl-D-erythritol 2,4-cyclodiphosphate + 2 Reduced ferredoxin <=> 1-Hydroxy-2-methyl-2-butenyl 4-diphosphate + H2O + 2 Oxidized ferredoxin (R08689, EC 1.17.7.1). Catalysed by (E)-4-hydroxy-3-methylbut-2-enyl-diphosphate synthase: ispG (Vch1786_I0265). Alternatively: 1-Hydroxy-2-methyl-2-butenyl 4-diphosphate + H2O + Oxidized flavodoxin <=> 2-C-Methyl-D-erythritol 2,4-cyclodiphosphate + Reduced flavodoxin (R10859, EC 1.17.7.3). Catalysed by (E)-4-hydroxy-3-methylbut-2-enyl-diphosphate synthase: ispG.

This pathway is Metabolic pathways - Vibrio cholerae O1 2010EL-1786.
KEGG pathway vce01100
